A KEGG organism pathway
Organism: Synechococcus sp. JA-2-3B'a(2-13) (Prokaryotes > Bacteria > Cyanobacteriota > Synechococcus)
Projected from a reference pathway through KEGG orthologs, so not all of it need apply to this organism.

[Reaction sequence 1]
1. L-Aspartate => Iminoaspartate. L-Aspartate + Oxygen <=> Iminoaspartate + Hydrogen peroxide (R00481, EC 1.4.3.16). Catalysed by L-aspartate oxidase: nadB (CYB_2480).
2. Iminoaspartate => Quinolinate. Quinolinate + 2 H2O + Orthophosphate <=> Iminoaspartate + Glycerone phosphate (R04292, EC 2.5.1.72). Catalysed by quinolinate synthase: nadA (CYB_2482).
3. Quinolinate => Nicotinate D-ribonucleotide. Nicotinate D-ribonucleotide + Diphosphate + CO2 <=> Quinolinate + 5-Phospho-alpha-D-ribose 1-diphosphate (R03348, EC 2.4.2.19). Catalysed by nicotinate-nucleotide pyrophosphorylase (carboxylating): nadC (CYB_2483).
4. Nicotinate D-ribonucleotide <=> Deamino-NAD+. ATP + Nicotinate D-ribonucleotide <=> Diphosphate + Deamino-NAD+ (R03005, EC 2.7.7.18). Catalysed by nicotinate-nucleotide adenylyltransferase: nadD (CYB_0547).
5. Deamino-NAD+ => NAD+. ATP + Deamino-NAD+ + L-Glutamine + H2O <=> AMP + Diphosphate + NAD+ + L-Glutamate (R00257, EC 6.3.5.1). Catalysed by NAD+ synthase (glutamine-hydrolysing): nadE (CYB_1248).

[Further reactions]
- Succinate semialdehyde => Succinate. Succinate semialdehyde + NAD+ + H2O <=> Succinate + NADH + H+ (R00713, EC 1.2.1.16). Catalysed by succinate-semialdehyde dehydrogenase / glutarate-semialdehyde dehydrogenase: CYB_1893.
- Succinate semialdehyde => Succinate. Succinate semialdehyde + NADP+ + H2O <=> Succinate + NADPH + H+ (R00714, EC 1.2.1.16, 1.2.1.79). Catalysed by succinate-semialdehyde dehydrogenase / glutarate-semialdehyde dehydrogenase: CYB_1893.
- Nicotinate D-ribonucleotide <=> Nicotinate. Nicotinate D-ribonucleotide + Diphosphate + ADP + Orthophosphate <=> Nicotinate + 5-Phospho-alpha-D-ribose 1-diphosphate + ATP + H2O + H+ (R01724, EC 6.3.4.21). Catalysed by nicotinate phosphoribosyltransferase: CYB_1096.
- Nicotinate D-ribonucleotide => Nicotinate D-ribonucleoside. Nicotinate D-ribonucleotide + H2O <=> Nicotinate D-ribonucleoside + Orthophosphate (R03346, EC 3.1.3.5). Catalysed by 5'/3'-nucleotidase: surE-1 (CYB_0884), surE-2 (CYB_1427); 5'-nucleotidase / UDP-sugar diphosphatase: CYB_0274.
- Nicotinamide D-ribonucleotide <=> NAD+. ATP + Nicotinamide D-ribonucleotide <=> Diphosphate + NAD+ (R00137, EC 2.7.7.18). Catalysed by nicotinate-nucleotide adenylyltransferase: nadD.
- NAD+ => NADP+. ATP + NAD+ <=> ADP + NADP+ (R00104, EC 2.7.1.23). Catalysed by NAD+ kinase: CYB_0465, CYB_2378.
- Nicotinamide D-ribonucleotide => Nicotinamide-beta-riboside. Nicotinamide D-ribonucleotide + H2O <=> Nicotinamide-beta-riboside + Orthophosphate (R02323, EC 3.1.3.5). Catalysed by 5'/3'-nucleotidase: surE-1, surE-2; 5'-nucleotidase / UDP-sugar diphosphatase: CYB_0274.

The pathway described above: Nicotinate and nicotinamide metabolism - Synechococcus sp. JA-2-3B'a(2-13)
KEGG pathway cyb00760
Class: Metabolism > Metabolism of cofactors and vitamins

[Modules complete in this genome]
- NAD biosynthesis, aspartate => quinolinate => NAD (M00115)
